Enterobacter-Hormaechei (paromita98/RECONSTRUCTION-OF-GENOME-SCALE-METABOLIC-MODEL): L-arginine biosynthesis III (via N-acetyl-L-citrulline)
Organism: Enterobacter hormaechei
11 reactions and 11 genes.

1. hydrogen-carbonate:L-glutamine amido-ligase (ADP-forming, carbamate-phosphorylating) (rxn00414_c0), EC 6.3.5.5, 2.7.2.9
   H2O + 2 ATP + L-Glutamine + H2CO3 => Phosphate + 2 H+ + 2 ADP + L-Glutamate + Carbamoylphosphate  (cytosol)
   Genes: NZ_CP035385_1_665703_666848 and NZ_CP035385_1_666870_670085

2. Acetyl-CoA:L-glutamate N-acetyltransferase (rxn00192_c0), EC 2.3.1.1
   L-Glutamate + Acetyl-CoA => H+ + CoA + N-Acetyl-L-glutamate  (cytosol)
   Genes: NZ_CP035385_1_3748707_3750017

3. ATP:N-acetyl-L-glutamate 5-phosphotransferase (rxn01917_c0), EC 2.7.2.8
   ATP + N-Acetyl-L-glutamate <=> ADP + n-acetylglutamyl-phosphate  (cytosol)
   Genes: NZ_CP035385_1_4695655_4694882

4. N-acetyl-L-glutamate-5-semialdehyde:NADP+ 5-oxidoreductase (phosphrylating) (rxn02465_c0), EC 1.2.1.38
   Phosphate + NADP + 2-Acetamido-5-oxopentanoate <=> H+ + NADPH + n-acetylglutamyl-phosphate  (cytosol)
   Genes: NZ_CP035385_1_4696666_4695665

5. N2-Acetyl-L-ornithine:2-oxoglutarate aminotransferase (rxn01637_c0), EC 2.6.1.11, 2.6.1.69
   2-Oxoglutarate + N-Acetylornithine <=> L-Glutamate + 2-Acetamido-5-oxopentanoate  (cytosol)
   Genes: NZ_CP035385_1_1915135_1916331 or NZ_CP035385_1_4141142_4142464 or NZ_CP035385_1_4396932_4395745

6. carbamoyl-phosphate:N2-acetyl-L-ornithine carbamoyltransferase (rxn05012_c0), EC 2.1.3.9
   Carbamoylphosphate + N-Acetylornithine => Phosphate + H+ + N-Acetyl-L-citrulline  (cytosol)

7. N-acetyl-L-citrulline amidohydrolase (rxn15972_c0), EC 3.5.1.16
   H2O + N-Acetyl-L-citrulline <=> Citrulline + Acetate  (cytosol)
   Genes: NZ_CP035385_1_4696755_4697903

8. N2-Acetyl-L-ornithine amidohydrolase (rxn00469_c0), EC 3.5.1.16
   H2O + N-Acetylornithine <=> Acetate + Ornithine  (cytosol)
   Genes: NZ_CP035385_1_4696755_4697903

9. L-Citrulline:L-aspartate ligase (AMP-forming) (rxn01434_c0), EC 6.3.4.5
   ATP + Citrulline + L-Aspartate => PPi + 2 H+ + AMP + L-Argininosuccinate  (cytosol)
   Genes: NZ_CP035385_1_4226988_4228319

10. 2-(Nomega-L-arginino)succinate arginine-lyase (fumarate-forming) (rxn00802_c0), EC 4.3.2.1
   L-Argininosuccinate <=> Fumarate + L-Arginine  (cytosol)
   Genes: NZ_CP035385_1_4694773_4693406

11. rxn07456 (rxn07456_c0), EC 6.3.5.5, 2.7.2.9
   NH3 + 2 ATP + H2CO3 => Phosphate + 2 H+ + 2 ADP + Carbamoylphosphate  (cytosol)
   Genes: NZ_CP035385_1_665703_666848 and NZ_CP035385_1_666870_670085

Genes: NZ_CP035385_1_3748707_3750017, NZ_CP035385_1_665703_666848, NZ_CP035385_1_666870_670085, NZ_CP035385_1_4696755_4697903, NZ_CP035385_1_4694773_4693406, NZ_CP035385_1_4226988_4228319, NZ_CP035385_1_1915135_1916331, NZ_CP035385_1_4141142_4142464, NZ_CP035385_1_4396932_4395745, NZ_CP035385_1_4695655_4694882, NZ_CP035385_1_4696666_4695665